One subsystem of Automatically generated model for Zebrafish-Full-het - Zebrafish-Full-het (SimonLammmm/ad-pd-retinoid), a genome-scale metabolic model of an organism or community that the file does not name: 3 reactions.
The model file names no subsystems; reactions are grouped by the subsystem or pathway that their identifiers have in BiGG, VMH, KEGG or MetaCyc, so a group may be only a fragment of its pathway.

- H2O [cytoplasm] <-> H2O [Golgi apparatus lumen]. Transport water, golgi, no gene assigned.
- Phosphatidylcholine [cytoplasm] <-> Phosphatidylcholine [Golgi apparatus lumen]. phosphatidylcholine scramblase, no gene assigned.
- Phosphatidylethanolamine [cytoplasm] <-> Phosphatidylethanolamine [Golgi apparatus lumen]. phosphatidylethanolamine scramblase, no gene assigned.

Subsystem: Transport, Golgi Apparatus